A KEGG organism pathway
Organism: Agrobacterium tumefaciens S33 (Prokaryotes > Bacteria > Alphaproteobacteria > Agrobacterium)
Derived from the reference map by orthology, which does not show that the pathway is active here.

Reaction sequence 1
(1) Pyruvate => (S)-2-Acetolactate. (S)-2-Acetolactate + CO2 <=> 2 Pyruvate (R00226, EC 2.2.1.6). Catalysed by acetolactate synthase I/II/III large subunit: AWN88_15215, AWN88_15610; acetolactate synthase I/III small subunit: AWN88_15210.
(2) (S)-2-Acetolactate <=> 3-Hydroxy-3-methyl-2-oxobutanoic acid (R05071, EC 1.1.1.86). Catalysed by ketol-acid reductoisomerase: AWN88_15135.
(3) 3-Hydroxy-3-methyl-2-oxobutanoic acid => (R)-2,3-Dihydroxy-3-methylbutanoate. (R)-2,3-Dihydroxy-3-methylbutanoate + NADP+ <=> 3-Hydroxy-3-methyl-2-oxobutanoic acid + NADPH + H+ (R04440, EC 1.1.1.86). Catalysed by ketol-acid reductoisomerase: AWN88_15135.
* Alternative to steps 2-3: (S)-2-Acetolactate => (R)-2,3-Dihydroxy-3-methylbutanoate. (R)-2,3-Dihydroxy-3-methylbutanoate + NADP+ <=> (S)-2-Acetolactate + NADPH + H+ (R04439, EC 1.1.1.86). Catalysed by ketol-acid reductoisomerase: AWN88_15135.
(4) (R)-2,3-Dihydroxy-3-methylbutanoate => 3-Methyl-2-oxobutanoic acid. (R)-2,3-Dihydroxy-3-methylbutanoate <=> 3-Methyl-2-oxobutanoic acid + H2O (R04441, EC 4.2.1.9). Catalysed by dihydroxy-acid dehydratase: AWN88_14740.
(5) 3-Methyl-2-oxobutanoic acid <=> L-Valine. L-Valine + 2-Oxoglutarate <=> 3-Methyl-2-oxobutanoic acid + L-Glutamate (R01214, EC 2.6.1.42). Catalysed by branched-chain amino acid aminotransferase: AWN88_00735, AWN88_23975.
(6) New starting compound: 2-Oxobutanoate => (S)-2-Aceto-2-hydroxybutanoate. Pyruvate + 2-Oxobutanoate <=> (S)-2-Aceto-2-hydroxybutanoate + CO2 (R08648, EC 2.2.1.6). Catalysed by acetolactate synthase I/II/III large subunit: AWN88_15215, AWN88_15610; acetolactate synthase I/III small subunit: AWN88_15210.
(7) (S)-2-Aceto-2-hydroxybutanoate <=> (R)-3-Hydroxy-3-methyl-2-oxopentanoate (R05069, EC 1.1.1.86). Catalysed by ketol-acid reductoisomerase: AWN88_15135.
(8) (R)-3-Hydroxy-3-methyl-2-oxopentanoate => (R)-2,3-Dihydroxy-3-methylpentanoate. (R)-2,3-Dihydroxy-3-methylpentanoate + NADP+ <=> (R)-3-Hydroxy-3-methyl-2-oxopentanoate + NADPH + H+ (R05068, EC 1.1.1.86). Catalysed by ketol-acid reductoisomerase: AWN88_15135.
(9) (R)-2,3-Dihydroxy-3-methylpentanoate => (S)-3-Methyl-2-oxopentanoic acid. (R)-2,3-Dihydroxy-3-methylpentanoate <=> (S)-3-Methyl-2-oxopentanoic acid + H2O (R05070, EC 4.2.1.9). Catalysed by dihydroxy-acid dehydratase: AWN88_14740.
(10) (S)-3-Methyl-2-oxopentanoic acid <=> L-Isoleucine. L-Isoleucine + 2-Oxoglutarate <=> (S)-3-Methyl-2-oxopentanoic acid + L-Glutamate (R02199, EC 2.6.1.42). Catalysed by branched-chain amino acid aminotransferase: AWN88_00735, AWN88_23975.

Reaction sequence 2
(1) Oxaloacetate + Acetyl-CoA => Citrate. Citrate + CoA <=> Acetyl-CoA + H2O + Oxaloacetate (R00351, EC 2.3.3.1). Catalysed by citrate synthase: gltA (AWN88_12245).
(2) Citrate => Isocitrate. Citrate <=> cis-Aconitate + H2O (R01325, EC 4.2.1.3). Catalysed by aconitate hydratase: AWN88_18305; aconitate hydratase 2 / 2-methylisocitrate dehydratase: AWN88_11060. Then: Isocitrate <=> cis-Aconitate + H2O (R01900, EC 4.2.1.3). Catalysed by aconitate hydratase: AWN88_18305; aconitate hydratase 2 / 2-methylisocitrate dehydratase: AWN88_11060. Alternatively: Citrate <=> Isocitrate (R01324, EC 4.2.1.3). Catalysed by aconitate hydratase: AWN88_18305; aconitate hydratase 2 / 2-methylisocitrate dehydratase: AWN88_11060.
(3) Isocitrate => 2-Oxoglutarate. Isocitrate + NADP+ <=> Oxalosuccinate + NADPH + H+ (R01899, EC 1.1.1.42). Catalysed by isocitrate dehydrogenase: AWN88_14570. Then: Oxalosuccinate <=> 2-Oxoglutarate + CO2 (R00268, EC 1.1.1.42). Catalysed by isocitrate dehydrogenase: AWN88_14570. Alternatively: Isocitrate + NADP+ <=> 2-Oxoglutarate + CO2 + NADPH + H+ (R00267, EC 1.1.1.42). Catalysed by isocitrate dehydrogenase: AWN88_14570.

Reaction sequence 3
(1) L-Glutamate => N-Acetyl-L-glutamate. Acetyl-CoA + L-Glutamate <=> CoA + N-Acetyl-L-glutamate (R00259, EC 2.3.1.1). Catalysed by glutamate N-acetyltransferase / amino-acid N-acetyltransferase: AWN88_08810.
(2) N-Acetyl-L-glutamate => N-Acetyl-L-glutamate 5-phosphate. ATP + N-Acetyl-L-glutamate <=> ADP + N-Acetyl-L-glutamate 5-phosphate (R02649, EC 2.7.2.8). Catalysed by acetylglutamate kinase: AWN88_21445.
(3) N-Acetyl-L-glutamate 5-phosphate => N-Acetyl-L-glutamate 5-semialdehyde. N-Acetyl-L-glutamate 5-semialdehyde + Orthophosphate + NADP+ <=> N-Acetyl-L-glutamate 5-phosphate + NADPH + H+ (R03443, EC 1.2.1.38). Catalysed by N-acetyl-gamma-glutamyl-phosphate reductase: AWN88_11575.
(4) N-Acetyl-L-glutamate 5-semialdehyde => N-Acetylornithine. N-Acetylornithine + 2-Oxoglutarate <=> N-Acetyl-L-glutamate 5-semialdehyde + L-Glutamate (R02283, EC 2.6.1.11). Catalysed by acetylornithine/N-succinyldiaminopimelate aminotransferase: AWN88_21715.
(5) N-Acetylornithine => L-Ornithine. N-Acetylornithine + H2O <=> Acetate + L-Ornithine (R00669, EC 3.5.1.16). Catalysed by acetylornithine deacetylase: AWN88_04010. Alternatively: N-Acetylornithine + L-Glutamate <=> L-Ornithine + N-Acetyl-L-glutamate (R02282, EC 2.3.1.35). Catalysed by glutamate N-acetyltransferase / amino-acid N-acetyltransferase: AWN88_08810.

Reaction sequence 4
(1) 3-Methyl-2-oxobutanoic acid + Acetyl-CoA => alpha-Isopropylmalate. alpha-Isopropylmalate + CoA <=> Acetyl-CoA + 3-Methyl-2-oxobutanoic acid + H2O (R01213, EC 2.3.3.13). Catalysed by 2-isopropylmalate synthase: AWN88_07480, AWN88_16255.
(2) alpha-Isopropylmalate => (2R,3S)-3-Isopropylmalate. alpha-Isopropylmalate <=> 2-Isopropylmaleate + H2O (R03968, EC 4.2.1.33). Catalysed by 3-isopropylmalate/(R)-2-methylmalate dehydratase large subunit: AWN88_18420; 3-isopropylmalate/(R)-2-methylmalate dehydratase small subunit: AWN88_18810. Then: (2R,3S)-3-Isopropylmalate <=> 2-Isopropylmaleate + H2O (R04001, EC 4.2.1.33). Catalysed by 3-isopropylmalate/(R)-2-methylmalate dehydratase large subunit: AWN88_18420; 3-isopropylmalate/(R)-2-methylmalate dehydratase small subunit: AWN88_18810.
(3) (2R,3S)-3-Isopropylmalate => 4-Methyl-2-oxopentanoate. (2R,3S)-3-Isopropylmalate + NAD+ <=> (2S)-2-Isopropyl-3-oxosuccinate + NADH + H+ (R04426, EC 1.1.1.85). Catalysed by 3-isopropylmalate dehydrogenase: AWN88_18815. Then: 4-Methyl-2-oxopentanoate + CO2 <=> (2S)-2-Isopropyl-3-oxosuccinate (R01652). Non-enzymatic.

Reaction sequence 5 (genes listed for only part of it)
(1) Pyruvate => (R)-2-Methylmalate. Reaction R07399. No gene is listed for this step.
(2) (R)-2-Methylmalate => 2-Methylmaleate. (R)-2-Methylmalate <=> 2-Methylmaleate + H2O (R03896, EC 4.2.1.35). Catalysed by 3-isopropylmalate/(R)-2-methylmalate dehydratase large subunit: AWN88_18420; 3-isopropylmalate/(R)-2-methylmalate dehydratase small subunit: AWN88_18810.
(3) 2-Methylmaleate => D-erythro-3-Methylmalate. 2-Methylmaleate + H2O <=> D-erythro-3-Methylmalate (R03898, EC 4.2.1.35). Catalysed by 3-isopropylmalate/(R)-2-methylmalate dehydratase large subunit: AWN88_18420; 3-isopropylmalate/(R)-2-methylmalate dehydratase small subunit: AWN88_18810.
(4) D-erythro-3-Methylmalate => 2-Oxobutanoate. 2-Oxobutanoate + CO2 + NADH + H+ <=> D-erythro-3-Methylmalate + NAD+ (R00994, EC 1.1.1.85). Catalysed by 3-isopropylmalate dehydrogenase: AWN88_18815.

Further reactions
* L-Aspartate => 4-Phospho-L-aspartate. ATP + L-Aspartate <=> ADP + 4-Phospho-L-aspartate (R00480, EC 2.7.2.4). Catalysed by aspartate kinase: AWN88_05010.
* 4-Phospho-L-aspartate => L-Aspartate 4-semialdehyde. L-Aspartate 4-semialdehyde + Orthophosphate + NADP+ <=> 4-Phospho-L-aspartate + NADPH + H+ (R02291, EC 1.2.1.11). Catalysed by aspartate-semialdehyde dehydrogenase: AWN88_17330.
* Links 2-Oxoglutarate + L-Phenylalanine and L-Glutamate + Phenylpyruvate. L-Phenylalanine + 2-Oxoglutarate <=> Phenylpyruvate + L-Glutamate (R00694, EC 2.6.1.1). Catalysed by aspartate aminotransferase: AWN88_15925.
* Links 2-Oxoglutarate + L-Tyrosine and L-Glutamate + 3-(4-Hydroxyphenyl)pyruvate. L-Tyrosine + 2-Oxoglutarate <=> 3-(4-Hydroxyphenyl)pyruvate + L-Glutamate (R00734, EC 2.6.1.1). Catalysed by aspartate aminotransferase: AWN88_15925.
* 2-Oxoglutarate => Succinyl-CoA. 2-Oxoglutarate + CoA + NAD+ <=> Succinyl-CoA + CO2 + NADH + H+ (R08549, EC 1.2.1.105). Catalysed by 2-oxoglutarate dehydrogenase E1 component: sucA (AWN88_18060); dihydrolipoyl dehydrogenase: AWN88_12320, AWN88_18040; 2-oxoglutarate dehydrogenase E2 component (dihydrolipoamide succinyltransferase): AWN88_18055.
* 2-Oxoadipate => Glutaryl-CoA. 2-Oxoadipate + CoA + NAD+ <=> Glutaryl-CoA + CO2 + NADH + H+ (R01933, EC 1.2.1.-). Catalysed by dihydrolipoyl dehydrogenase: AWN88_12320, AWN88_18040; 2-oxoglutarate dehydrogenase E2 component (dihydrolipoamide succinyltransferase): AWN88_18055.
* Pyruvate => Acetyl-CoA. Pyruvate + CoA + NAD+ <=> Acetyl-CoA + CO2 + NADH + H+ (R00209, EC 1.2.1.104). Catalysed by pyruvate dehydrogenase E1 component subunit alpha: AWN88_12300; pyruvate dehydrogenase E1 component subunit beta: AWN88_12305; dihydrolipoyl dehydrogenase: AWN88_12320, AWN88_18040; pyruvate dehydrogenase E2 component (dihydrolipoyllysine-residue acetyltransferase): AWN88_12310.
* 3-Methyl-2-oxobutanoic acid => 2-Methylpropanoyl-CoA. 3-Methyl-2-oxobutanoic acid + CoA + NAD+ <=> 2-Methylpropanoyl-CoA + CO2 + NADH + H+ (R01210, EC 1.2.1.25). Catalysed by 2-oxoisovalerate dehydrogenase E1 component subunit alpha: AWN88_09015; 2-oxoisovalerate dehydrogenase E1 component subunit beta: AWN88_09020; dihydrolipoyl dehydrogenase: AWN88_12320, AWN88_18040; 2-oxoisovalerate dehydrogenase E2 component (dihydrolipoyl transacylase): AWN88_09025.
* 2-Oxobutanoate <=> (S)-2-Aminobutanoate. (S)-2-Aminobutanoate + 2-Oxoglutarate <=> 2-Oxobutanoate + L-Glutamate (R10991, EC 2.6.1.42). Catalysed by branched-chain amino acid aminotransferase: AWN88_00735, AWN88_23975.
* (S)-3-Methyl-2-oxopentanoic acid => (S)-2-Methylbutanoyl-CoA. (S)-3-Methyl-2-oxopentanoic acid + CoA + NAD+ <=> (S)-2-Methylbutanoyl-CoA + CO2 + NADH + H+ (R03171, EC 1.2.1.25). Catalysed by 2-oxoisovalerate dehydrogenase E1 component subunit alpha: AWN88_09015; 2-oxoisovalerate dehydrogenase E1 component subunit beta: AWN88_09020; dihydrolipoyl dehydrogenase: AWN88_12320, AWN88_18040; 2-oxoisovalerate dehydrogenase E2 component (dihydrolipoyl transacylase): AWN88_09025.
* Oxaloacetate <=> L-Aspartate. L-Aspartate + 2-Oxoglutarate <=> Oxaloacetate + L-Glutamate (R00355, EC 2.6.1.1). Catalysed by aspartate aminotransferase: AWN88_15925.
* alpha-Isopropylmalate => (2R,3S)-3-Isopropylmalate. (2R,3S)-3-Isopropylmalate <=> alpha-Isopropylmalate (R10170, EC 4.2.1.33). Catalysed by 3-isopropylmalate/(R)-2-methylmalate dehydratase large subunit: AWN88_18420; 3-isopropylmalate/(R)-2-methylmalate dehydratase small subunit: AWN88_18810.
* (2R,3S)-3-Isopropylmalate => 4-Methyl-2-oxopentanoate. (2R,3S)-3-Isopropylmalate + NAD+ <=> 4-Methyl-2-oxopentanoate + CO2 + NADH + H+ (R10052, EC 1.1.1.85). Catalysed by 3-isopropylmalate dehydrogenase: AWN88_18815.
* 4-Methyl-2-oxopentanoate <=> L-Leucine. L-Leucine + 2-Oxoglutarate <=> 4-Methyl-2-oxopentanoate + L-Glutamate (R01090, EC 2.6.1.42). Catalysed by branched-chain amino acid aminotransferase: AWN88_00735, AWN88_23975.
* 4-Methyl-2-oxopentanoate => 3-Methylbutanoyl-CoA. 4-Methyl-2-oxopentanoate + CoA + NAD+ <=> 3-Methylbutanoyl-CoA + CO2 + NADH + H+ (R01651, EC 1.2.1.25). Catalysed by 2-oxoisovalerate dehydrogenase E1 component subunit alpha: AWN88_09015; 2-oxoisovalerate dehydrogenase E1 component subunit beta: AWN88_09020; dihydrolipoyl dehydrogenase: AWN88_12320, AWN88_18040; 2-oxoisovalerate dehydrogenase E2 component (dihydrolipoyl transacylase): AWN88_09025.
* 2-(2'-Methylthio)ethylmalic acid <=> 3-(2'-Methylthio)ethylmalic acid (R08620, EC 4.2.1.170). Catalysed by 3-isopropylmalate/(R)-2-methylmalate dehydratase large subunit: AWN88_18420.
* Links 2-Oxo-5-methylthiopentanoic acid and Homomethionine. 2-Oxo-5-methylthiopentanoic acid + L-Amino acid <=> Homomethionine + 2-Oxo acid (R08622, EC 2.6.1.-). Catalysed by branched-chain amino acid aminotransferase: AWN88_00735, AWN88_23975.
* 2-(3'-Methylthio)propylmalic acid <=> 3-(3'-Methylthio)propylmalic acid (R08624, EC 4.2.1.170). Catalysed by 3-isopropylmalate/(R)-2-methylmalate dehydratase large subunit: AWN88_18420.
* Links 2-Oxo-6-methylthiohexanoic acid and Dihomomethionine. 2-Oxo-6-methylthiohexanoic acid + L-Amino acid <=> Dihomomethionine + 2-Oxo acid (R08626, EC 2.6.1.-). Catalysed by branched-chain amino acid aminotransferase: AWN88_00735, AWN88_23975.
* 2-(4'-Methylthio)butylmalic acid <=> 3-(4'-Methylthio)butylmalic acid (R08628, EC 4.2.1.170). Catalysed by 3-isopropylmalate/(R)-2-methylmalate dehydratase large subunit: AWN88_18420.
* 2-(5'-Methylthio)pentylmalic acid <=> 3-(5'-Methylthio)pentylmalic acid (R08634, EC 4.2.1.170). Catalysed by 3-isopropylmalate/(R)-2-methylmalate dehydratase large subunit: AWN88_18420.
* 2-(6'-Methylthio)hexylmalic acid <=> 3-(6'-Methylthio)hexylmalic acid (R08641, EC 4.2.1.170). Catalysed by 3-isopropylmalate/(R)-2-methylmalate dehydratase large subunit: AWN88_18420.
* 2-(7'-Methylthio)heptylmalic acid <=> 3-(7'-Methylthio)heptylmalic acid (R08645, EC 4.2.1.170). Catalysed by 3-isopropylmalate/(R)-2-methylmalate dehydratase large subunit: AWN88_18420.

This pathway is 2-Oxocarboxylic acid metabolism - Agrobacterium tumefaciens S33.
KEGG pathway ata01210
Class: Pathway map

Modules complete in this genome
* Valine/isoleucine biosynthesis, pyruvate => valine / 2-oxobutanoate => isoleucine (M00019)
* Ornithine biosynthesis, glutamate => ornithine (M00028)
* Citrate cycle, first carbon oxidation, oxaloacetate => 2-oxoglutarate (M00010)
* Citrate cycle, second carbon oxidation, 2-oxoglutarate => oxaloacetate (M00011)
* Leucine biosynthesis, 2-oxoisovalerate => 2-oxoisocaproate (M00432)
* Pyruvate oxidation, pyruvate => acetyl-CoA (M00307)
